Model Exported from COBRA Toolbox (hongzhonglu/yeast_GEM_multi_omics_analysis): Fatty acid degradation
Organism: Saccharomyces cerevisiae S288C
70 reactions and 6 genes.

- 2 acetyl-CoA <=> acetoacetyl-CoA + CoA in the cytoplasm. acetyl-CoA C-acetyltransferase, encoded by ERG10 [YPL028W].
- 2 acetyl-CoA <=> acetoacetyl-CoA + CoA in the cytoplasm. acetyl-CoA C-acetyltransferase, encoded by ERG10 [YPL028W].
- hexacosanoyl-CoA + oxygen => hydrogen peroxide + trans-hexacos-2-enoyl-CoA in the cytoplasm. acyl-CoA oxidase (hexacosanoyl-CoA), encoded by POX1 [YGL205W].
- H2O + trans-hexacos-2-enoyl-CoA => (S)-3-hydroxyhexacosanoyl-CoA in the cytoplasm. 2-enoyl-CoA hydratase (3-hydroxyhexacosanoyl-CoA), encoded by FOX2 [YKR009C].
- (S)-3-hydroxyhexacosanoyl-CoA + NAD => 3-oxohexacosanoyl-CoA + H+ + NADH in the cytoplasm. 3-hydroxyacyl-CoA dehydrogenase (3-oxohexacosanoyl-CoA), encoded by FOX2 [YKR009C].
- 3-oxohexacosanoyl-CoA + CoA => acetyl-CoA + tetracosanoyl-CoA in the cytoplasm. acetyl-CoA C-acyltransferase (tetracosanoyl-CoA), encoded by POT1 [YIL160C].
- oxygen + tetracosanoyl-CoA => hydrogen peroxide + trans-tetracos-2-enoyl-CoA in the cytoplasm. acyl-CoA oxidase (tetracosanoyl-CoA), encoded by POX1 [YGL205W]. MetaNetX ID curated (PR #220)
- H2O + trans-tetracos-2-enoyl-CoA => (R)-3-hydroxytetracosanoyl-CoA in the cytoplasm. 2-enoyl-CoA hydratase (3-hydroxytetracosanoyl-CoA), encoded by FOX2 [YKR009C]. MetaNetX ID curated (PR #220)
- NAD + (R)-3-hydroxytetracosanoyl-CoA => H+ + NADH + 3-oxotetracosanoyl-CoA in the cytoplasm. 3-hydroxyacyl-CoA dehydrogenase (3-oxotetracosanoyl-CoA), encoded by FOX2 [YKR009C].
- CoA + 3-oxotetracosanoyl-CoA => acetyl-CoA + docosanoyl-CoA in the cytoplasm. acetyl-CoA C-acyltransferase (docosanoyl-CoA), encoded by POT1 [YIL160C].
- oxygen + docosanoyl-CoA => hydrogen peroxide + trans-docos-2-enoyl-CoA in the cytoplasm. acyl-CoA oxidase (docosanoyl-CoA), encoded by POX1 [YGL205W].
- H2O + trans-docos-2-enoyl-CoA => (R)-3-hydroxydocosanoyl-CoA in the cytoplasm. 2-enoyl-CoA hydratase (3-hydroxydocosanoyl-CoA), encoded by FOX2 [YKR009C].
- NAD + (R)-3-hydroxydocosanoyl-CoA => H+ + NADH + 3-oxodocosanoyl-CoA in the cytoplasm. 3-hydroxyacyl-CoA dehydrogenase (3-oxodocosanoyl-CoA), encoded by FOX2 [YKR009C].
- CoA + 3-oxodocosanoyl-CoA => acetyl-CoA + icosanoyl-CoA in the cytoplasm. acetyl-CoA C-acyltransferase (icosanoyl-CoA), encoded by POT1 [YIL160C].
- 4 H+ + oxygen + palmitoleoyl-CoA(4-) => hydrogen peroxide + trans-2,cis-9-hexadecadienoyl-CoA in the cytoplasm. acyl-CoA oxidase (palmitoleoyl-CoA), encoded by POX1 [YGL205W]. model.S(608,936) curated (PR #222)
- H2O + trans-2,cis-9-hexadecadienoyl-CoA => (R)-3-hydroxy-cis-hexadec-9-enoyl-CoA in the cytoplasm. 2-enoyl-CoA hydratase (3-hydroxy-cis-hexadec-9-enoyl-CoA), encoded by FOX2 [YKR009C].
- NAD + (R)-3-hydroxy-cis-hexadec-9-enoyl-CoA => H+ + NADH + 3-oxo-cis-hexadec-9-enoyl-CoA in the cytoplasm. 3-hydroxyacyl-CoA dehydrogenase (3-oxo-cis-hexadec-9-enoyl-CoA), encoded by FOX2 [YKR009C].
- CoA + 3-oxo-cis-hexadec-9-enoyl-CoA => acetyl-CoA + cis-tetradec-7-enoyl-CoA in the cytoplasm. acetyl-CoA C-acyltransferase (cis-tetradec-7-enoyl-CoA), encoded by POT1 [YIL160C].
- oxygen + cis-tetradec-7-enoyl-CoA => hydrogen peroxide + trans-2,cis-7-tetradecadienoyl-CoA in the cytoplasm. acyl-CoA oxidase (cis-tetradec-7-enoyl-CoA), encoded by POX1 [YGL205W].
- H2O + trans-2,cis-7-tetradecadienoyl-CoA => (R)-3-hydroxy-cis-tetradec-7-enoyl-CoA in the cytoplasm. 2-enoyl-CoA hydratase (3-hydroxy-cis-tetradec-7-enoyl-CoA), encoded by FOX2 [YKR009C].
- NAD + (R)-3-hydroxy-cis-tetradec-7-enoyl-CoA => H+ + NADH + 3-oxo-cis-tetradec-7-enoyl-CoA in the cytoplasm. 3-hydroxyacyl-CoA dehydrogenase (3-oxo-cis-tetradec-7-enoyl-CoA), encoded by FOX2 [YKR009C].
- CoA + 3-oxo-cis-tetradec-7-enoyl-CoA => acetyl-CoA + cis-dodec-5-enoyl-CoA in the cytoplasm. acetyl-CoA C-acyltransferase (cis-dodec-5-enoyl-CoA), encoded by POT1 [YIL160C].
- oxygen + cis-dodec-5-enoyl-CoA => hydrogen peroxide + trans-2,cis-5-dodecadienoyl-CoA in the cytoplasm. acyl-CoA oxidase (cis-dodec-5-enoyl-CoA), encoded by POX1 [YGL205W].
- H2O + trans-2,cis-5-dodecadienoyl-CoA => (R)-3-hydroxy-cis-dodec-5-enoyl-CoA in the cytoplasm. 2-enoyl-CoA hydratase (3-hydroxy-cis-dodec-5-enoyl-CoA), encoded by FOX2 [YKR009C].
- NAD + (R)-3-hydroxy-cis-dodec-5-enoyl-CoA => H+ + NADH + 3-oxo-cis-dodec-5-enoyl-CoA in the cytoplasm. 3-hydroxyacyl-CoA dehydrogenase (3-oxo-cis-dodec-5-enoyl-CoA), encoded by FOX2 [YKR009C].
- CoA + 3-oxo-cis-dodec-5-enoyl-CoA => acetyl-CoA + cis-dec-3-enoyl-CoA in the cytoplasm. acetyl-CoA C-acyltransferase (cis-dec-3-enoyl-CoA), encoded by POT1 [YIL160C].
- cis-dec-3-enoyl-CoA => 4 H+ + trans-dec-2-enoyl-CoA in the cytoplasm. delta3,delta2-enoyl-CoA isomerase (cis-dec-3-enoyl-CoA), encoded by ECI1 [YLR284C]. model.S(608,989) curated (PR #222)
- H2O + trans-dec-2-enoyl-CoA => (R)-3-hydroxydecanoyl-CoA in the cytoplasm. 2-enoyl-CoA hydratase (3-hydroxydecanoyl-CoA), encoded by FOX2 [YKR009C].
- (R)-3-hydroxydecanoyl-CoA + NAD => 3-oxodecanoyl-CoA + H+ + NADH in the cytoplasm. 3-hydroxyacyl-CoA dehydrogenase (3-oxodecanoyl-CoA), encoded by FOX2 [YKR009C].
- 3-oxodecanoyl-CoA + CoA => acetyl-CoA + octanoyl-CoA in the cytoplasm. acetyl-CoA C-acyltransferase (octanoyl-CoA), encoded by POT1 [YIL160C].
- trans-2,cis-5-dodecadienoyl-CoA => trans-3,cis-5-dodecadienoyl-CoA in the cytoplasm. delta3,delta2-enoyl-CoA isomerase (trans-2,cis-5-dodecadienoyl-CoA), encoded by ECI1 [YLR284C].
- trans-3,cis-5-dodecadienoyl-CoA => trans-2,trans-4-dodecadienoyl-CoA in the cytoplasm. delta(3,5)-delta(2,4)-dienoyl-CoA isomerase (trans-3,cis-5-dodecadienoyl-CoA), encoded by DCI1 [YOR180C].
- H2O + hexadec-2-enoyl-CoA => (S)-3-hydroxypalmitoyl-CoA in the cytoplasm. 2-enoyl-CoA hydratase (3-hydroxyhexadecanoyl-CoA), encoded by FOX2 [YKR009C].
- (S)-3-hydroxypalmitoyl-CoA + NAD => 3-oxopalmitoyl-CoA + H+ + NADH in the cytoplasm. 3-hydroxyacyl-CoA dehydrogenase (3-oxohexadecanoyl-CoA), encoded by FOX2 [YKR009C].
- 3-oxopalmitoyl-CoA + CoA => acetyl-CoA + myristoyl-CoA in the cytoplasm. acetyl-CoA C-acyltransferase (myristoyl-CoA), encoded by POT1 [YIL160C].
- H2O + trans-octadec-2-enoyl-CoA => 3-hydroxyoctadecanoyl-CoA in the cytoplasm. 2-enoyl-CoA hydratase (3-hydroxyoctadecanoyl-CoA), encoded by FOX2 [YKR009C].
- 3-hydroxyoctadecanoyl-CoA + NAD => 3-oxooctadecanoyl-CoA + H+ + NADH in the cytoplasm. 3-hydroxyacyl-CoA dehydrogenase (3-oxooctadecanoyl-CoA), encoded by FOX2 [YKR009C].
- 3-oxooctadecanoyl-CoA + CoA => acetyl-CoA + palmitoyl-CoA in the cytoplasm. acetyl-CoA C-acyltransferase (palmitoyl-CoA), encoded by POT1 [YIL160C].
- H2O + but-2-enoyl-CoA => 4 H+ + (R)-3-hydroxybutanoyl-CoA in the cytoplasm. 2-enoyl-CoA hydratase (3-hydroxybutanoyl-CoA), encoded by FOX2 [YKR009C]. model.S(608,948) curated (PR #222)
- NAD + (R)-3-hydroxybutanoyl-CoA => H+ + NADH + acetoacetyl-CoA in the cytoplasm. 3-hydroxyacyl-CoA dehydrogenase (3-oxobutanoyl-CoA), encoded by FOX2 [YKR009C].
- CoA + acetoacetyl-CoA => 2 acetyl-CoA in the cytoplasm. acetyl-CoA C-acyltransferase (acetyl-CoA), encoded by POT1 [YIL160C].
- H2O + trans-hex-2-enoyl-CoA => (R)-3-hydroxyhexanoyl-CoA in the cytoplasm. 2-enoyl-CoA hydratase (3-hydroxyhexanoyl-CoA), encoded by FOX2 [YKR009C].
- NAD + (R)-3-hydroxyhexanoyl-CoA => H+ + NADH + 3-oxohexanoyl-CoA in the cytoplasm. 3-hydroxyacyl-CoA dehydrogenase (3-oxohexanoyl-CoA), encoded by FOX2 [YKR009C].
- CoA + 3-oxohexanoyl-CoA => acetyl-CoA + butanoyl-CoA in the cytoplasm. acetyl-CoA C-acyltransferase (butanoyl-CoA), encoded by POT1 [YIL160C].
- 4 H+ + H2O + trans-oct-2-enoyl-CoA => (R)-3-hydroxyoctanoyl-CoA in the cytoplasm. 2-enoyl-CoA hydratase (3-hydroxyoctanoyl-CoA), encoded by FOX2 [YKR009C]. MetaNetX ID curated (PR #220) | model.S(608,950) curated (PR #222)
- NAD + (R)-3-hydroxyoctanoyl-CoA => H+ + NADH + 3-oxooctanoyl-CoA in the cytoplasm. 3-hydroxyacyl-CoA dehydrogenase (3-oxooctanoyl-CoA), encoded by FOX2 [YKR009C].
- CoA + 3-oxooctanoyl-CoA => acetyl-CoA + hexanoyl-CoA in the cytoplasm. acetyl-CoA C-acyltransferase (hexanoyl-CoA), encoded by POT1 [YIL160C].
- H2O + trans-icos-2-enoyl-CoA => (R)-3-hydroxyicosanoyl-CoA in the cytoplasm. 2-enoyl-CoA hydratase (3-hydroxyicosanoyl-CoA), encoded by FOX2 [YKR009C].
- NAD + (R)-3-hydroxyicosanoyl-CoA => H+ + NADH + 3-oxoicosanoyl-CoA in the cytoplasm. 3-hydroxyacyl-CoA dehydrogenase (3-oxoicosanoyl-CoA), encoded by FOX2 [YKR009C].
- CoA + 3-oxoicosanoyl-CoA => acetyl-CoA + stearoyl-CoA in the cytoplasm. acetyl-CoA C-acyltransferase (stearoyl-CoA), encoded by POT1 [YIL160C].
- 4 H+ + H2O + trans-2,cis-9-octadecadienoyl-CoA => (R)-3-hydroxy-cis-octadec-9-enoyl-CoA in the cytoplasm. 2-enoyl-CoA hydratase (3-hydroxy-cis-octadec-9-enoyl-CoA), encoded by FOX2 [YKR009C]. model.S(608,957) curated (PR #222)
- NAD + (R)-3-hydroxy-cis-octadec-9-enoyl-CoA => H+ + NADH + 3-oxo-cis-octadec-9-enoyl-CoA in the cytoplasm. 3-hydroxyacyl-CoA dehydrogenase (3-oxo-cis-octadec-9-enoyl-CoA), encoded by FOX2 [YKR009C].
- CoA + 3-oxo-cis-octadec-9-enoyl-CoA => acetyl-CoA + cis-hexadec-7-enoyl-CoA in the cytoplasm. acetyl-CoA C-acyltransferase (cis-hexadec-7-enoyl-CoA), encoded by POT1 [YIL160C].
- H2O + trans-2,cis-7-hexadecadienoyl-CoA => (R)-3-hydroxy-cis-hexadec-7-enoyl-CoA in the cytoplasm. 2-enoyl-CoA hydratase (3-hydroxy-cis-hexadec-7-enoyl-CoA), encoded by FOX2 [YKR009C].
- NAD + (R)-3-hydroxy-cis-hexadec-7-enoyl-CoA => H+ + NADH + 3-oxo-cis-hexadec-7-enoyl-CoA in the cytoplasm. 3-hydroxyacyl-CoA dehydrogenase (3-oxo-cis-hexadec-7-enoyl-CoA), encoded by FOX2 [YKR009C].
- CoA + 3-oxo-cis-hexadec-7-enoyl-CoA => acetyl-CoA + cis-tetradec-5-enoyl-CoA in the cytoplasm. acetyl-CoA C-acyltransferase (cis-tetradec-5-enoyl-CoA), encoded by POT1 [YIL160C].
- H2O + trans-2,cis-5-tetradecadienoyl-CoA => (R)-3-hydroxy-cis-tetradec-5-enoyl-CoA in the cytoplasm. 2-enoyl-CoA hydratase (3-hydroxy-cis-tetradec-5-enoyl-CoA), encoded by FOX2 [YKR009C].
- NAD + (R)-3-hydroxy-cis-tetradec-5-enoyl-CoA => H+ + NADH + 3-oxo-cis-tetradec-5-enoyl-CoA in the cytoplasm. 3-hydroxyacyl-CoA dehydrogenase (3-oxo-cis-tetradec-5-enoyl-CoA), encoded by FOX2 [YKR009C].
- CoA + 3-oxo-cis-tetradec-5-enoyl-CoA => acetyl-CoA + cis-dodec-3-enoyl-CoA in the cytoplasm. acetyl-CoA C-acyltransferase (cis-dodec-3-enoyl-CoA), encoded by POT1 [YIL160C].
- cis-dodec-3-enoyl-CoA => 4 H+ + trans-dodec-2-enoyl-CoA in the cytoplasm. delta3,delta2-enoyl-CoA isomerase (cis-dodec-3-enoyl-CoA), encoded by ECI1 [YLR284C]. model.S(608,992) curated (PR #222)
- H2O + trans-dodec-2-enoyl-CoA => (R)-3-hydroxylauroyl-CoA in the cytoplasm. 2-enoyl-CoA hydratase (3-hydroxydodecanoyl-CoA), encoded by FOX2 [YKR009C].
- (R)-3-hydroxylauroyl-CoA + NAD => 3-oxolauroyl-CoA + H+ + NADH in the cytoplasm. 3-hydroxyacyl-CoA dehydrogenase (3-oxododecanoyl-CoA), encoded by FOX2 [YKR009C].
- 3-oxolauroyl-CoA + CoA => acetyl-CoA + decanoyl-CoA in the cytoplasm. acetyl-CoA C-acyltransferase (decanoyl-CoA), encoded by POT1 [YIL160C].
- trans-dodec-3-enoyl-CoA => 4 H+ + trans-dodec-2-enoyl-CoA in the cytoplasm. delta3,delta2-enoyl-CoA isomerase (trans-dodec-3-enoyl-CoA), encoded by ECI1 [YLR284C]. model.S(608,991) curated (PR #222)
- trans-2,cis-5-tetradecadienoyl-CoA => trans-3,cis-5-tetradecadienoyl-CoA in the cytoplasm. delta3,delta2-enoyl-CoA isomerase (trans-2,cis-5-tetradecadienoyl-CoA), encoded by ECI1 [YLR284C].
- trans-3,cis-5-tetradecadienoyl-CoA => trans-2,trans-4-tetradecadienoyl-CoA in the cytoplasm. delta(3,5)-delta(2,4)-dienoyl-CoA isomerase (trans-3,cis-5-tetradecadienoyl-CoA), encoded by DCI1 [YOR180C].
- trans-tetradec-3-enoyl-CoA => 4 H+ + trans-tetradec-2-enoyl-CoA in the cytoplasm. delta3,delta2-enoyl-CoA isomerase (trans-tetradec-3-enoyl-CoA), encoded by ECI1 [YLR284C]. model.S(608,994) curated (PR #222)
- H2O + trans-tetradec-2-enoyl-CoA => (S)-3-hydroxytetradecanoyl-CoA in the cytoplasm. 2-enoyl-CoA hydratase (3-hydroxytetradecanoyl-CoA), encoded by FOX2 [YKR009C].
- (S)-3-hydroxytetradecanoyl-CoA + NAD => 3-oxotetradecanoyl-CoA + H+ + NADH in the cytoplasm. 3-hydroxyacyl-CoA dehydrogenase (3-oxotetradecanoyl-CoA), encoded by FOX2 [YKR009C].
- 3-oxotetradecanoyl-CoA + CoA => acetyl-CoA + lauroyl-CoA in the cytoplasm. acetyl-CoA C-acyltransferase (lauroyl-CoA), encoded by POT1 [YIL160C].

Genes: FOX2, POT1, ERG10, POX1, ECI1, DCI1